One subsystem of L_lactis_3A (DriesClose/Validation-PaRMMoSaHN), a genome-scale metabolic model of an organism or community that the file does not name: 3 reactions and 3 genes.

1. L-Tryptophan:2-oxoglutarate aminotransferase, EC 2.6.1.1, 2.6.1.57, 2.6.1.27
   2-Oxoglutarate + L-Tryptophan <=> L-Glutamate + Indolepyruvate  (cytosol)
   Genes: EABAIN_00200 or EABAIN_00975 or EABAIN_10010

2. L-Phenylalanine:2-oxoglutarate aminotransferase, EC 2.6.1.1, 2.6.1.57, 2.6.1.27
   2-Oxoglutarate + L-Phenylalanine <=> L-Glutamate + Phenylpyruvate  (cytosol)
   Genes: EABAIN_00200 or EABAIN_00975 or EABAIN_10010

3. 5-Hydroxy-L-tryptophan:2-oxoglutarate aminotransferase, EC 2.6.1.1, 2.6.1.57, 2.6.1.27
   2-Oxoglutarate + 5-Hydroxy-L-tryptophan <=> L-Glutamate + 5-Hydroxyindolepyruvate  (cytosol)
   Genes: EABAIN_00200 or EABAIN_00975 or EABAIN_10010

Subsystem: L-phenylalanine degradation VI (Stickland reaction)